2015_08_06_model (marichards/methanococcus): Transport
Organism: an organism or community that the file does not name
54 reactions and 71 genes.

- H2O [cytosol] + ATP [cytosol] + Phosphate [extracellular space] => H [cytosol] + 2 Phosphate [cytosol] + ADP [cytosol]. Orthophosphate-ABC transport (EC 3.6.3.27, 3.A.1.7.-, 7.3.2.1), encoded by mmp1098 and (mmp0345 or mmp1095) and mmp1097 and mmp1096 and mmp1099.
- H [extracellular space] + K [cytosol] <=> H [cytosol] + K [extracellular space]. potassium transport out via proton antiport (EC 2.A.37.-.-), encoded by mmp0027 or mmp0484 or mmp1430 or mmp1599.
- H2O [cytosol] + ATP [cytosol] + Nitrate [extracellular space] => H [cytosol] + Phosphate [cytosol] + ADP [cytosol] + Nitrate [cytosol]. Nitrate-ABC transport (EC 3.6.3.26, 7.3.2.e), encoded by mmp1260 or mmp1197 or mmp1198.
- Na [extracellular space] + L-Proline [extracellular space] <=> Na [cytosol] + L-Proline [cytosol]. Na+:proline symport, encoded by (mmp1700 or mmp0220) or mmp0221.
- Phosphate [extracellular space] + 3 Na [extracellular space] <=> Phosphate [cytosol] + 3 Na [cytosol]. PIt8 (EC 2.A.58.-.-), encoded by mmp0666.
- 2 H [cytosol] + Na [extracellular space] <=> 2 H [extracellular space] + Na [cytosol]. Proton sodium antiport, encoded by mmp0100 or mmp0587 or mmp0679 or mmp0707 or mmp0864.
- Na [extracellular space] + L-Alanine [extracellular space] <=> L-Alanine [cytosol] + Na [cytosol]. L-Alanine permease, encoded by mmp1511.
- Na [extracellular space] + D-Alanine [extracellular space] <=> D-Alanine [cytosol] + Na [cytosol]. D-Alanine permease, encoded by mmp1511.
- H2O [cytosol] + ATP [cytosol] + L-Proline [extracellular space] => H [cytosol] + Phosphate [cytosol] + ADP [cytosol] + L-Proline [cytosol]. L-Proline-ABC transport (EC 3.6.3.22), encoded by mmp0866 or mmp0867 or mmp0868.
- H2O [cytosol] + ATP [cytosol] + Taurine [extracellular space] => H [cytosol] + Phosphate [cytosol] + ADP [cytosol] + Taurine [cytosol]. Taurine-ABC transport (EC 3.6.3.36, 3.A.1.17.-), encoded by mmp1260 or mmp1197 or mmp1198.
- H2O [cytosol] + ATP [cytosol] + L-Glutamine [extracellular space] => H [cytosol] + Phosphate [cytosol] + ADP [cytosol] + L-Glutamine [cytosol]. L-Glutamine-ABC transport (EC 3.6.3.21, 7.4.2.1), encoded by mmp1224 or mmp0229 or mmp0455.
- H2O [cytosol] + ATP [cytosol] + BET [extracellular space] => H [cytosol] + Phosphate [cytosol] + ADP [cytosol] + BET [cytosol]. Betaine-ABC transport (EC 3.A.1.12.-), encoded by mmp0866 or mmp0867 or mmp0868.
- H [extracellular space] + HYXN [extracellular space] <=> H [cytosol] + HYXN [cytosol]. Hypoxanthine ion-coupled transport, encoded by mmp0681 or mmp0689.
- H2O [cytosol] + ATP [cytosol] + Fe2 [extracellular space] => H [cytosol] + Phosphate [cytosol] + ADP [cytosol] + Fe2 [cytosol]. iron (II) transport via ABC system, encoded by mmp0630.
- Cl- [extracellular space] <=> Cl- [cytosol]. chlorideion transport out via diffusion, no gene assigned.
- H [extracellular space] + Formate [extracellular space] <=> H [cytosol] + Formate [cytosol]. formate transport in via proton symport, encoded by mmp1301.
- H [extracellular space] + Cytosine [extracellular space] <=> H [cytosol] + Cytosine [cytosol]. cytosine transport in via proton symport, encoded by mmp0789.
- H [extracellular space] + Uracil [extracellular space] <=> H [cytosol] + Uracil [cytosol]. Uracil ion-coupled transport (EC 2.A.40.-.-), encoded by mmp0681 or mmp0689.
- Co2 [cytosol] <=> Co2 [extracellular space]. cobalt transport in/out via permease (no H+), encoded by mmp0711 or mmp1108.
- H2O [cytosol] + ATP [cytosol] + Thiamin [extracellular space] => H [cytosol] + Phosphate [cytosol] + ADP [cytosol] + Thiamin [cytosol]. Thiamin-ABC transport (EC 7.6.2.p), encoded by mmp0110 or mmp1518.
- Urea [extracellular space] <=> Urea [cytosol]. Urea transport via facilitate diffusion, no gene assigned.
- H2O [cytosol] + ATP [cytosol] + fe3 [extracellular space] => H [cytosol] + Phosphate [cytosol] + ADP [cytosol] + fe3 [cytosol]. Fe3+-ABC transport (EC 3.6.3.30, 7.2.2.e), encoded by (mmp0108 and mmp0109 and mmp0110) or (mmp0196 and mmp0197 and mmp0198) or (mmp1181 and mmp1182 and mmp1183).
- H2O [cytosol] => H2O [extracellular space]. H2Ot5, no gene assigned.
- CO2 [extracellular space] <=> CO2 [cytosol]. CO2 transport via diffusion, no gene assigned.
- H [cytosol] + Phosphate [cytosol] + ADP [cytosol] + Zn2 [extracellular space] => H2O [cytosol] + ATP [cytosol] + Zn2 [cytosol]. zinc transport out via ABC system (EC 3.6.3.5, 7.2.2.j), no gene assigned.
- ddca [extracellular space] => ddca [cytosol]. Fatty acid permease, no gene assigned.
- Nicotinamide_ribonucleotide [extracellular space] => Nicotinamide_ribonucleotide [cytosol]. NMN permease, no gene assigned.
- H2O [cytosol] + ATP [cytosol] + Cu2 [extracellular space] => H [cytosol] + Phosphate [cytosol] + ADP [cytosol] + Cu2 [cytosol]. Copper transport via ABC system, encoded by mmp1165 or mmp1641.
- Spermine [extracellular space] => Spermine [cytosol]. spermine irreversible uniport, no gene assigned.
- H [extracellular space] + Mn2 [extracellular space] => H [cytosol] + Mn2 [cytosol]. manganese transport in via proton symport (EC 2.A.55.-.-), no gene assigned.
- H [cytosol] + Phosphate [cytosol] + ADP [cytosol] + Ca2 [extracellular space] => H2O [cytosol] + ATP [cytosol] + Ca2 [cytosol]. calcium efflux  via ABC system (EC 3.6.3.-, 3.6.3.8, 7.2.2.h), encoded by mmp0510 or mmp0720.
- 2 H [extracellular space] + Dephospho-CoA [extracellular space] => 2 H [cytosol] + Dephospho-CoA [cytosol]. Dephospho-CoA transporter, no gene assigned.
- octadecenoate [extracellular space] => octadecenoate [cytosol]. Octadecenoate (n-C18:1) transport in via uniport, no gene assigned.
- H2O [cytosol] + ATP [cytosol] + Cobinamide [extracellular space] => H [cytosol] + Phosphate [cytosol] + ADP [cytosol] + Cobinamide [cytosol]. Cobinamide transport via ABC system (EC 7.6.2.g), no gene assigned.
- H [extracellular space] + Octadecanoate (n-C18:0) [extracellular space] => H [cytosol] + Octadecanoate (n-C18:0) [cytosol]. Octadecanoate transport via proton symport, no gene assigned.
- Oxidized_glutathione [extracellular space] => Oxidized_glutathione [cytosol]. oxidized glutathione irreversible uniport, no gene assigned.
- H [extracellular space] + Myristic_acid [extracellular space] => H [cytosol] + Myristic_acid [cytosol]. Tetradecanoate transport via proton symport, no gene assigned.
- NH3 [extracellular space] => NH3 [cytosol]. Ammonia transport via diffusion, encoded by mmp0068 and mmp0065.
- Acetate [extracellular space] <=> Acetate [cytosol]. Acetate transport, no gene assigned.
- N2 [extracellular space] <=> N2 [cytosol]. Nitrogen exchange, diffusion, no gene assigned.
- H2S [extracellular space] <=> H2S [cytosol]. h2s transport (diffusion), no gene assigned.
- H2O [cytosol] + ATP [cytosol] + Ni2 [extracellular space] => H [cytosol] + Phosphate [cytosol] + ADP [cytosol] + Ni2 [cytosol]. Nickel-ABC transport (EC 3.6.3.24, 7.2.2.i), no gene assigned.
- CO [cytosol] <=> CO [extracellular space]. CO transporter via diffusion, no gene assigned.
- H2O [cytosol] + ATP [cytosol] + Molybdenum [extracellular space] <=> H [cytosol] + Phosphate [cytosol] + ADP [cytosol] + Molybdenum [cytosol]. ATP-Dependent Molybdenum transport, encoded by (mmp0205 and mmp0206 and mmp0207) or (mmp0504 and mmp0505 and mmp0506) or (mmp0514 and mmp0515 and mmp0516) or (mmp1650 and mmp1651 and mmp1652).
- Lipid_tetrasaccharide_Thr [cytosol] <=> Lipid_tetrasaccharide_Thr [extracellular space]. Tetrasaccharide flippase, no gene assigned.
- H [cytosol] + Indoleacetate [cytosol] <=> H [extracellular space] + Indoleacetate [extracellular space]. indole-3-acetate transport via proton symport, no gene assigned.
- H [extracellular space] + 4-Hydroxyphenylacetate [extracellular space] <=> H [cytosol] + 4-Hydroxyphenylacetate [cytosol]. Hydroxyphenylacetate transport via proton symport, no gene assigned.
- H [extracellular space] + PACT [extracellular space] <=> H [cytosol] + PACT [cytosol]. Phenylacetate transport via proton symport, no gene assigned.
- H2O [cytosol] + ATP [cytosol] + Co2 [extracellular space] => H [cytosol] + Phosphate [cytosol] + ADP [cytosol] + Co2 [cytosol]. Cobalt-ABC transport, encoded by (mmp0888 and mmp0886) or (mmp1482 and mmp1483 and mmp1484).
- H2O [cytosol] + ATP [cytosol] + Ca2 [extracellular space] => H [cytosol] + Phosphate [cytosol] + ADP [cytosol] + Ca2 [cytosol]. calcium transport via ABC system (EC 3.6.3.-), encoded by mmp0520 or mmp0710.
- H2 [extracellular space] <=> H2 [cytosol]. Hydrogen transport via diffusion, no gene assigned.
- Methane [extracellular space] <=> Methane [cytosol]. Methane transport via diffusion, no gene assigned.
- Mg [cytosol] <=> Mg [extracellular space]. magnesium transport in/out via permease (no H+) (EC 1.A.35.-.-), encoded by mmp0711 or mmp1108.
- H2O [cytosol] + Mg [extracellular space] + ATP [cytosol] => H [cytosol] + Mg [cytosol] + Phosphate [cytosol] + ADP [cytosol]. magnesium transport via ABC system (EC 3.6.3.2, 7.2.2.m), no gene assigned.

Genes: mmp0711, mmp1108, mmp1098, mmp0345, mmp1095, mmp1097, mmp1096, mmp1099, mmp0027, mmp0484, mmp1430, mmp1599, mmp1260, mmp1197, mmp1198, mmp1700, mmp0220, mmp0221, mmp0866, mmp0867, mmp0868, mmp0666, mmp1224, mmp0229, mmp0455, mmp0681, mmp0689, mmp0630, mmp1301, mmp0789, mmp0100, mmp0587, mmp0679, mmp0707, mmp0864, mmp0110, mmp1518, mmp0108, mmp0109, mmp0196, mmp0197, mmp0198, mmp1181, mmp1182, mmp1183, mmp1165, mmp1641, mmp0510, mmp0720, mmp0068, mmp0065, mmp1511, mmp0205, mmp0206, mmp0207, mmp0504, mmp0505, mmp0506, mmp0514, mmp0515, mmp0516, mmp1650, mmp1651, mmp1652, mmp0888, mmp0886, mmp1482, mmp1483, mmp1484, mmp0520, mmp0710